Model Exported from COBRA Toolbox (emilpaulitz/PCM): MetaCyc:thiamine diphosphate biosynthesis IV (eukaryotes)
Organism: an organism or community that the file does not name
4 reactions and 1 gene.

1. 2-methyl-4-amino-5-hydroxymethylpyrimidine-diphosphate:2-(2-carboxy-4-methylthiazol-5-yl)ethyl phosphate 2-methyl-4-aminopyrimidine-5-methenyltransferase (R10712), EC 2.5.1.3
   4-Amino-5-hydroxymethyl-2-methylpyrimidine diphosphate + 2-(2-Carboxy-4-methylthiazol-5-yl)ethyl phosphate <=> CO2, carbon dioxide + Diphosphate, Pyrophosphate + H+, proton + Thiamin monophosphate  (chloroplast)
   Genes: At1g22940
   Rhea 47848, 47849; KEGG R10712; MetaNetX MNXR114031

2. 2-methyl-4-amino-5-hydroxymethylpyrimidine-diphosphate:4-methyl-5-(2-phosphoethyl)-thiazole 2-methyl-4-aminopyridine-5-methenyltransferase (R03223), EC 2.5.1.3
   H+, proton + 4-Amino-5-hydroxymethyl-2-methylpyrimidine diphosphate + 4-Methyl-5-(2-phosphooxyethyl)thiazole => Diphosphate, Pyrophosphate + Thiamin monophosphate  (chloroplast)
   Genes: At1g22940
   Rhea 22328, 22329; KEGG R03223; MetaNetX MNXR188922
   Note: Imported from aragem model, gpr from Uniprot

3. thiamin monophosphate phosphohydrolase (R02135), EC 3.1.3.1, 3.1.3.100, 3.1.3.2
   H2O, water + Thiamin monophosphate => Orthophosphate + Thiamine  (chloroplast)
   Rhea 47948, 47949; KEGG R02135; MetaNetX MNXR104823
   Note: Imported from aragem model, gpr from Uniprot

4. ATP:thiamine diphosphotransferase (R00619), EC 2.7.6.2
   Adenosine 5-triphosphate + Thiamine => Adenosine 5-monophosphate + ThPP, Thiamine pyrophosphate + H+, proton  (chloroplast)
   Rhea 11576, 11577; KEGG R00619; MetaNetX MNXR104886
   Note: Evidence and GPR from Uniprot or BRENDA